Glycerophospholipid metabolism in Mobiluncus curtisii ATCC 43063
Subsystem of KBase model GCF_000196535.1, a genome-scale metabolic model of Mobiluncus curtisii ATCC 43063. It holds 73 reactions and 10 genes.
The model file names no subsystems; reactions are grouped by the subsystem or pathway that their identifiers have in BiGG, VMH, KEGG or MetaCyc, so a group may be only a fragment of its pathway.

- H2O + 1-Acyl-sn-glycero-3-phosphoethanolamine hexadec-9-enoyl <-> H+ + Glycerophosphoethanolamine + hexadecenoate in the cytosol. Lysophospholipase L1 (2-acylglycerophosphoethanolamine, n-C16:1) (periplasm) (EC 3.1.1.5), encoded by HMPREF0573_RS00980.
- H2O + 2-Acyl-sn-glycero-3-phosphoethanolamine dodecanoyl <-> H+ + Glycerophosphoethanolamine + ddca in the cytosol. Lysophospholipase L2 (2-acylglycerophosphoethanolamine, n-C12:0) (EC 3.1.1.5), encoded by HMPREF0573_RS00980.
- H2O + L-2-Lysophosphatidylethanolamine <-> H+ + Glycerophosphoethanolamine + octadecenoate in the cytosol. Lysophospholipase L1 (2-acylglycerophosphoethanolamine, n-C18:1) (periplasm) (EC 3.1.1.5), encoded by HMPREF0573_RS00980.
- H2O + 2-Acyl-sn-glycero-3-phosphoethanolamine (n-C16:0) <-> H+ + Palmitate + Glycerophosphoethanolamine in the cytosol. Lysophospholipase L2 (2-acylglycerophosphoethanolamine, n-C16:0) (EC 3.1.1.5), encoded by HMPREF0573_RS00980.
- H2O + 1-hexadecanoyl-sn-glycerol 3-phosphate <-> 2 H+ + Glycerol-3-phosphate + Palmitate in the cytosol. Lysophospholipase L1 (2-acylglycerophosphotidate, n-C16:0) (periplasm) (EC 3.1.1.5), encoded by HMPREF0573_RS00980.
- H2O + 2-dodecanoyl-sn-glycerol 3-phosphate <-> 2 H+ + Glycerol-3-phosphate + ddca in the cytosol. Lysophospholipase L2 (2-acylglycerophosphotidate, n-C12:0) (EC 3.1.1.5), encoded by HMPREF0573_RS00980.
- H2O + 1-dodecanoyl-sn-glycerol 3-phosphate <-> H+ + Glycerol-3-phosphate + ddca in the cytosol. Lysophospholipase L1 (2-acylglycerophosphotidate, n-C12:0) (periplasm) (EC 3.1.1.5), encoded by HMPREF0573_RS00980.
- H2O + 2-octadec-11-enoyl-sn-glycerol 3-phosphate <-> 2 H+ + Glycerol-3-phosphate + octadecenoate in the cytosol. Lysophospholipase L2 (2-acylglycerophosphotidate, n-C18:1) (EC 3.1.1.5), encoded by HMPREF0573_RS00980.
- H2O + 1-octadec-11-enoyl-sn-glycerol 3-phosphate <-> 2 H+ + Glycerol-3-phosphate + octadecenoate in the cytosol. Lysophospholipase L1 (2-acylglycerophosphotidate, n-C18:1) (periplasm) (EC 3.1.1.5), encoded by HMPREF0573_RS00980.
- NADP + Glycerol-3-phosphate <-> NADPH + H+ + Glycerone-phosphate in the cytosol. sn-Glycerol-3-phosphate:NADP+ 2-oxidoreductase (EC 1.1.1.94), encoded by HMPREF0573_RS02490. KEGG R00844.
- NAD + Glycerol-3-phosphate <-> NADH + H+ + Glycerone-phosphate in the cytosol. sn-Glycerol-3-phosphate:NAD+ 2-oxidoreductase (EC 1.1.1.8, 1.1.1.94), encoded by HMPREF0573_RS02490. KEGG R00842.
- FAD + H+ + Glycerol-3-phosphate <-> Glycerone-phosphate + FADH2 in the cytosol. sn-Glycerol-3-phosphate:(acceptor) 2-oxidoreductase (EC 1.1.5.3, 1.1.99.5), encoded by glpB [HMPREF0573_RS05890] or glpA [HMPREF0573_RS05895]. KEGG R00848.
- Glycerol-3-phosphate + CDP-1,2-dihexadecanoylglycerol <-> CMP + Phosphatidylglycerophosphate dihexadecanoyl in the cytosol. Phosphatidylglycerol synthase (n-C16:0) (EC 2.7.8.5), encoded by pgsA [HMPREF0573_RS06940].
- Glycerol-3-phosphate + CDP-1,2-dioctadec-11-enoylglycerol <-> CMP + Phosphatidylglycerophosphate dioctadec-11-enoyl in the cytosol. Phosphatidylglycerol synthase (n-C18:1) (EC 2.7.8.5), encoded by pgsA [HMPREF0573_RS06940].
- H2O + 2-octadecanoyl-sn-glycerol 3-phosphate <-> 2 H+ + Glycerol-3-phosphate + ocdca in the cytosol. Lysophospholipase L2 (2-acylglycerophosphotidate, n-C18:0) (EC 3.1.1.5), encoded by HMPREF0573_RS00980.
- H2O + 1-octadecanoyl-sn-glycerol 3-phosphate <-> H+ + Glycerol-3-phosphate + ocdca in the cytosol. Lysophospholipase L1 (2-acylglycerophosphotidate, n-C18:0) (periplasm) (EC 3.1.1.5), encoded by HMPREF0573_RS00980.
- H2O + 2-hexadec-9-enoyl-sn-glycerol 3-phosphate <-> 2 H+ + Glycerol-3-phosphate + hexadecenoate in the cytosol. Lysophospholipase L2 (2-acylglycerophosphotidate, n-C16:1) (EC 3.1.1.5), encoded by HMPREF0573_RS00980.
- Glycerol-3-phosphate + CDP-1,2-dioctadecanoylglycerol <-> CMP + Phosphatidylglycerophosphate dioctadecanoyl in the cytosol. Phosphatidylglycerol synthase (n-C18:0) (EC 2.7.8.5), encoded by pgsA [HMPREF0573_RS06940].
- H2O + Phosphatidylglycerophosphate dioctadecanoyl -> Phosphate + H+ + Phosphatidylglycerol dioctadecanoyl in the cytosol. phosphatidylglycerol phosphate phosphatase (n-C18:0) (EC 3.1.3.27), no gene assigned.
- H2O + 2-hexadecanoyl-sn-glycerol 3-phosphate <-> 2 H+ + Glycerol-3-phosphate + Palmitate in the cytosol. Lysophospholipase L2 (2-acylglycerophosphotidate, n-C16:0) (EC 3.1.1.5), encoded by HMPREF0573_RS00980.
- Glycerol-3-phosphate + CDP-1,2-ditetradec-7-enoylglycerol <-> CMP + Phosphatidylglycerophosphate ditetradec-7-enoyl in the cytosol. Phosphatidylglycerol synthase (n-C14:1) (EC 2.7.8.5), encoded by pgsA [HMPREF0573_RS06940].
- H2O + Glycerophosphoethanolamine <-> H+ + Glycerol-3-phosphate + Aminoethanol in the cytosol. sn-Glycero-3-phosphoethanolamine glycerophosphohydrolase (EC 3.1.4.2, 3.1.4.46), encoded by HMPREF0573_RS02305 and HMPREF0573_RS01870. KEGG R01470.
- H2O + 2-tetradecanoyl-sn-glycerol 3-phosphate <-> 2 H+ + Glycerol-3-phosphate + Myristic acid in the cytosol. Lysophospholipase L2 (2-acylglycerophosphotidate, n-C14:0) (EC 3.1.1.5), encoded by HMPREF0573_RS00980.
- Glycerol-3-phosphate + CDP-1,2-ditetradecanoylglycerol <-> CMP + Phosphatidylglycerophosphate ditetradecanoyl in the cytosol. Phosphatidylglycerol synthase (n-C14:0) (EC 2.7.8.5), encoded by pgsA [HMPREF0573_RS06940].
- H2O + 1-hexadec-9-enoyl-sn-glycerol 3-phosphate <-> 2 H+ + Glycerol-3-phosphate + hexadecenoate in the cytosol. Lysophospholipase L1 (2-acylglycerophosphotidate, n-C16:1) (periplasm) (EC 3.1.1.5), encoded by HMPREF0573_RS00980.
- H2O + 1-tetradecanoyl-sn-glycerol 3-phosphate <-> H+ + Glycerol-3-phosphate + Myristic acid in the cytosol. Lysophospholipase L1 (2-acylglycerophosphotidate, n-C14:0) (periplasm) (EC 3.1.1.5), encoded by HMPREF0573_RS00980.
- Glycerol-3-phosphate + CDP-1,2-didodecanoylglycerol <-> CMP + Phosphatidylglycerophosphate didodecanoyl in the cytosol. Phosphatidylglycerol synthase (n-C12:0) (EC 2.7.8.5), encoded by pgsA [HMPREF0573_RS06940].
- Glycerol-3-phosphate + CDP-1,2-dihexadec-9-enoylglycerol <-> CMP + Phosphatidylglycerophosphate dihexadec-9-enoyl in the cytosol. Phosphatidylglycerol synthase (n-C16:1) (EC 2.7.8.5), encoded by pgsA [HMPREF0573_RS06940].
- CTP + Glycerol-3-phosphate -> PPi + CDPglycerol in the cytosol. CTP:sn-glycerol-3-phosphate cytidylyltransferase (EC 2.7.7.39), no gene assigned. KEGG R00856.
- H2O + 2-Acyl-sn-glycero-3-phosphoethanolamine tetradecanoyl <-> H+ + Glycerophosphoethanolamine + Myristic acid in the cytosol. Lysophospholipase L2 (2-acylglycerophosphoethanolamine, n-C14:0) (EC 3.1.1.5), encoded by HMPREF0573_RS00980.
- H2O + 2-Acyl-sn-glycero-3-phosphoethanolamine octadec-11-enoyl <-> H+ + Glycerophosphoethanolamine + octadecenoate in the cytosol. Lysophospholipase L2 (2-acylglycerophosphoethanolamine, n-C18:1) (EC 3.1.1.5), encoded by HMPREF0573_RS00980.
- H2O + 2-Acyl-sn-glycero-3-phosphoethanolamine (n-C18:0) <-> H+ + Glycerophosphoethanolamine + ocdca in the cytosol. Lysophospholipase L2 (2-acylglycerophosphoethanolamine, n-C18:0) (EC 3.1.1.5), encoded by HMPREF0573_RS00980.
- H2O + 1-Acyl-sn-glycero-3-phosphoethanolamine tetradecanoyl <-> H+ + Glycerophosphoethanolamine + Myristic acid in the cytosol. Lysophospholipase L1 (2-acylglycerophosphoethanolamine, n-C14:0) (periplasm) (EC 3.1.1.5), encoded by HMPREF0573_RS00980.
- H2O + 1-Acyl-sn-glycero-3-phosphoethanolamine dodecanoyl <-> H+ + Glycerophosphoethanolamine + ddca in the cytosol. Lysophospholipase L1 (2-acylglycerophosphoethanolamine, n-C12:0) (periplasm) (EC 3.1.1.5), encoded by HMPREF0573_RS00980.
- H2O + 1-Acyl-sn-glycero-3-phosphoethanolamine hexadecanoyl <-> H+ + Palmitate + Glycerophosphoethanolamine in the cytosol. Lysophospholipase L1 (2-acylglycerophosphoethanolamine, n-C16:0) (periplasm) (EC 3.1.1.5), encoded by HMPREF0573_RS00980.
- H2O + 1-Acyl-sn-glycero-3-phosphoglycerol hexadecanoyl <-> H+ + Palmitate + Glycerophosphoglycerol in the cytosol. Lysophospholipase L1 (2-acylglycerophosphoglycerol, n-C16:0) (periplasm) (EC 3.1.1.5), encoded by HMPREF0573_RS00980.
- H2O + 2-Acyl-sn-glycero-3-phosphoglycerol hexadecanoyl <-> H+ + Palmitate + Glycerophosphoglycerol in the cytosol. Lysophospholipase L2 (2-acylglycerophosphoglycerol, n-C16:0) (EC 3.1.1.5), encoded by HMPREF0573_RS00980.
- H2O + Glycerophosphoglycerol -> H+ + Glycerol-3-phosphate + Glycerol in the cytosol. Glycerophosphodiester phosphodiesterase (Glycerophosphoglycerol) (EC 3.1.4.46), encoded by HMPREF0573_RS02305 and HMPREF0573_RS01870.
- H2O + 1-Acyl-sn-glycero-3-phosphoglycerol hexadec-9-enoyl <-> H+ + Glycerophosphoglycerol + hexadecenoate in the cytosol. Lysophospholipase L1 (2-acylglycerophosphoglycerol, n-C16:1) (periplasm) (EC 3.1.1.5), encoded by HMPREF0573_RS00980.
- H2O + 2-Acyl-sn-glycero-3-phosphoglycerol dodecanoyl <-> H+ + ddca + Glycerophosphoglycerol in the cytosol. Lysophospholipase L2 (2-acylglycerophosphoglycerol, n-C12:0) (EC 3.1.1.5), encoded by HMPREF0573_RS00980.
- H2O + 1-Acyl-sn-glycero-3-phosphoglycerol dodecanoyl <-> H+ + ddca + Glycerophosphoglycerol in the cytosol. Lysophospholipase L1 (2-acylglycerophosphoglycerol, n-C12:0) (periplasm) (EC 3.1.1.5), encoded by HMPREF0573_RS00980.
- H2O + 1-Acyl-sn-glycero-3-phosphoglycerol octadecanoyl <-> H+ + ocdca + Glycerophosphoglycerol in the cytosol. Lysophospholipase L1 (2-acylglycerophosphoglycerol, n-C18:0) (periplasm) (EC 3.1.1.5), encoded by HMPREF0573_RS00980.
- H2O + 2-Acyl-sn-glycero-3-phosphoglycerol octadecanoyl <-> H+ + ocdca + Glycerophosphoglycerol in the cytosol. Lysophospholipase L2 (2-acylglycerophosphoglycerol, n-C18:0) (EC 3.1.1.5), encoded by HMPREF0573_RS00980.
- 3 H+ + ocdca + L-2-Lysophosphatidylethanolamine -> H2O + phosphatidylethanolamine dioctadecanoyl in the cytosol. Phospholipase A2 (phosphatidylethanolamine, n-C18:0) (periplasm) (EC 3.1.1.4), no gene assigned.
- H2O + 1-Acyl-sn-glycero-3-phosphoglycerol tetradec-7-enoyl <-> H+ + Glycerophosphoglycerol + tetradecenoate in the cytosol. Lysophospholipase L1 (2-acylglycerophosphoglycerol, n-C14:1) (periplasm) (EC 3.1.1.5), encoded by HMPREF0573_RS00980.
- H2O + 2-Acyl-sn-glycero-3-phosphoglycerol tetradecanoyl <-> H+ + Glycerophosphoglycerol + Myristic acid in the cytosol. Lysophospholipase L2 (2-acylglycerophosphoglycerol, n-C14:0) (EC 3.1.1.5), encoded by HMPREF0573_RS00980.
- H2O + 2-Acyl-sn-glycero-3-phosphoglycerol octadec-11-enoyl <-> H+ + Glycerophosphoglycerol + octadecenoate in the cytosol. Lysophospholipase L2 (2-acylglycerophosphoglycerol, n-C18:1) (EC 3.1.1.5), encoded by HMPREF0573_RS00980.
- H2O + 1-Acyl-sn-glycero-3-phosphoglycerol tetradecanoyl <-> H+ + Glycerophosphoglycerol + Myristic acid in the cytosol. Lysophospholipase L1 (2-acylglycerophosphoglycerol, n-C14:0) (periplasm) (EC 3.1.1.5), encoded by HMPREF0573_RS00980.
- H2O + 1-Acyl-sn-glycero-3-phosphoglycerol octadec-11-enoyl <-> H+ + Glycerophosphoglycerol + octadecenoate in the cytosol. Lysophospholipase L1 (2-acylglycerophosphoglycerol, n-C18:1) (periplasm) (EC 3.1.1.5), encoded by HMPREF0573_RS00980.
- H2O + 2-Acyl-sn-glycero-3-phosphoglycerol hexadec-9-enoyl <-> H+ + Glycerophosphoglycerol + hexadecenoate in the cytosol. Lysophospholipase L2 (2-acylglycerophosphoglycerol, n-C16:1) (EC 3.1.1.5), encoded by HMPREF0573_RS00980.
- H2O + 2-Acyl-sn-glycero-3-phosphoethanolamine hexadec-9-enoyl <-> H+ + Glycerophosphoethanolamine + hexadecenoate in the cytosol. Lysophospholipase L2 (2-acylglycerophosphoethanolamine, n-C16:1) (EC 3.1.1.5), encoded by HMPREF0573_RS00980.
- H2O + 1-Acyl-sn-glycero-3-phosphoethanolamine tetradec-7-enoyl <-> H+ + Glycerophosphoethanolamine + tetradecenoate in the cytosol. Lysophospholipase L1 (2-acylglycerophosphoethanolamine, n-C14:1) (periplasm) (EC 3.1.1.5), encoded by HMPREF0573_RS00980.
- H+ + Myristoyl-ACP + 1-tetradecanoyl-sn-glycerol 3-phosphate -> ACP + 1,2-ditetradecanoyl-sn-glycerol 3-phosphate in the cytosol. 1-tetradecanoyl-sn-glycerol 3-phosphate O-acyltransferase (n-C14:0) (EC 2.3.1.51), encoded by HMPREF0573_RS05860 and HMPREF0573_RS08800.
- 2 H+ + Octadecanoyl-ACP + 1-octadecanoyl-sn-glycerol 3-phosphate <-> ACP + 1,2-dioctadecanoyl-sn-glycerol 3-phosphate in the cytosol. 1-octadecanoyl-sn-glycerol 3-phosphate O-acyltransferase (n-C18:0) (EC 2.3.1.51), encoded by HMPREF0573_RS05860 and HMPREF0573_RS08800.
- CTP + 1,2-dioctadecanoyl-sn-glycerol 3-phosphate <-> PPi + H+ + CDP-1,2-dioctadecanoylglycerol in the cytosol. CDP-diacylglycerol synthetase (n-C18:0) (EC 2.7.7.41), encoded by HMPREF0573_RS06550.
- ADP + 1,2-dioctadecanoyl-sn-glycerol 3-phosphate -> ATP + 1,2-Diacyl-sn-glycerol dioctadecanoyl in the cytosol. diacylglycerol kinase (n-C18:0) (EC 2.7.1.107), no gene assigned.
- CTP + 1,2-ditetradecanoyl-sn-glycerol 3-phosphate <-> PPi + H+ + CDP-1,2-ditetradecanoylglycerol in the cytosol. CDP-diacylglycerol synthetase (n-C14:0) (EC 2.7.7.41), encoded by HMPREF0573_RS06550.
- H+ + Dodecanoyl-ACP + 1-dodecanoyl-sn-glycerol 3-phosphate -> ACP + 1,2-didodecanoyl-sn-glycerol 3-phosphate in the cytosol. 1-tetradecanoyl-sn-glycerol 3-phosphate O-acyltransferase (n-C12:0) (EC 2.3.1.51), encoded by HMPREF0573_RS05860 and HMPREF0573_RS08800.
- CTP + 1,2-didodecanoyl-sn-glycerol 3-phosphate <-> PPi + H+ + CDP-1,2-didodecanoylglycerol in the cytosol. CDP-diacylglycerol synthetase (n-C12:0) (EC 2.7.7.41), encoded by HMPREF0573_RS06550.
- H2O + Glycerophosphocholine -> H+ + Glycerol-3-phosphate + Choline in the cytosol. sn-Glycero-3-phosphocholine glycerophosphohydrolase (EC 3.1.4.2, 3.1.4.46), encoded by HMPREF0573_RS02305 and HMPREF0573_RS01870. KEGG R01030.
- H+ + Palmitoyl-ACP + 1-hexadecanoyl-sn-glycerol 3-phosphate -> ACP + 1,2-dihexadecanoyl-sn-glycerol 3-phosphate in the cytosol. 1-hexadecanoyl-sn-glycerol 3-phosphate O-acyltransferase (n-C16:0) (EC 2.3.1.51), encoded by HMPREF0573_RS05860 and HMPREF0573_RS08800.
- CTP + 1,2-dihexadecanoyl-sn-glycerol 3-phosphate <-> PPi + H+ + CDP-1,2-dihexadecanoylglycerol in the cytosol. CDP-diacylglycerol synthetase (n-C16:0) (EC 2.7.7.41), encoded by HMPREF0573_RS06550.
- H2O + 1-tetradec-7-enoyl-sn-glycerol 3-phosphate -> 2 H+ + Glycerol-3-phosphate + tetradecenoate in the cytosol. Lysophospholipase L1 (2-acylglycerophosphotidate, n-C14:1) (periplasm) (EC 3.1.1.5), encoded by HMPREF0573_RS00980.
- H+ + Tetradecenoyl-ACP + 1-tetradec-7-enoyl-sn-glycerol 3-phosphate -> ACP + 1,2-ditetradec-7-enoyl-sn-glycerol 3-phosphate in the cytosol. 1-tetradec-7-enoyl-sn-glycerol 3-phosphate O-acyltransferase (n-C14:1) (EC 2.3.1.51), encoded by HMPREF0573_RS05860 and HMPREF0573_RS08800.
- CTP + 1,2-ditetradec-7-enoyl-sn-glycerol 3-phosphate <-> PPi + H+ + CDP-1,2-ditetradec-7-enoylglycerol in the cytosol. CDP-diacylglycerol synthetase (n-C14:1) (EC 2.7.7.41), encoded by HMPREF0573_RS06550.
- H2O + 2-Acyl-sn-glycero-3-phosphoglycerol tetradec-7-enoyl -> H+ + Glycerophosphoglycerol + tetradecenoate in the cytosol. Lysophospholipase L2 (2-acylglycerophosphoglycerol, n-C14:1) (EC 3.1.1.5), encoded by HMPREF0573_RS00980.
- H+ + Octadecenoyl-ACP + 1-octadec-11-enoyl-sn-glycerol 3-phosphate -> ACP + 1,2-dioctadec-11-enoyl-sn-glycerol 3-phosphate in the cytosol. 1-octadec-7-enoyl-sn-glycerol 3-phosphate O-acyltransferase (n-C18:1) (EC 2.3.1.51), encoded by HMPREF0573_RS05860 and HMPREF0573_RS08800.
- CTP + 1,2-dioctadec-11-enoyl-sn-glycerol 3-phosphate <-> PPi + H+ + CDP-1,2-dioctadec-11-enoylglycerol in the cytosol. CDP-diacylglycerol synthetase (n-C18:1) (EC 2.7.7.41), encoded by HMPREF0573_RS06550.
- H2O + 2-Acyl-sn-glycero-3-phosphoethanolamine tetradec-7-enoyl -> H+ + Glycerophosphoethanolamine + tetradecenoate in the cytosol. Lysophospholipase L2 (2-acylglycerophosphoethanolamine, n-C14:1) (EC 3.1.1.5), encoded by HMPREF0573_RS00980.
- H+ + Hexadecenoyl-ACP + 1-hexadec-9-enoyl-sn-glycerol 3-phosphate -> ACP + 1,2-dihexadec-9-enoyl-sn-glycerol 3-phosphate in the cytosol. 1-hexadec-7-enoyl-sn-glycerol 3-phosphate O-acyltransferase (n-C16:1) (EC 2.3.1.51), encoded by HMPREF0573_RS05860 and HMPREF0573_RS08800.
- CTP + 1,2-dihexadec-9-enoyl-sn-glycerol 3-phosphate <-> PPi + H+ + CDP-1,2-dihexadec-9-enoylglycerol in the cytosol. CDP-diacylglycerol synthetase (n-C16:1) (EC 2.7.7.41), encoded by HMPREF0573_RS06550.
- H2O + H+ + L-2-Lysophosphatidylethanolamine -> Glycerophosphoethanolamine + ocdca in the cytosol. Lysophospholipase L1 (2-acylglycerophosphoethanolamine, n-C18:0) (periplasm) (EC 3.1.1.5), encoded by HMPREF0573_RS00980.
- H2O + 2-tetradec-7-enoyl-sn-glycerol 3-phosphate -> 2 H+ + Glycerol-3-phosphate + tetradecenoate in the cytosol. Lysophospholipase L2 (2-acylglycerophosphotidate, n-C14:1) (EC 3.1.1.5), encoded by HMPREF0573_RS00980.